One subsystem of SRR9205872.asm1 (Gibbons-Lab/2021_microbiome_course_data), a genome-scale metabolic model of an organism or community that the file does not name: 32 reactions and 18 genes.
The model file names no subsystems; reactions are grouped by the subsystem or pathway that their identifiers have in BiGG, VMH, KEGG or MetaCyc, so a group may be only a fragment of its pathway.

- L Arabinitol [extracellular space] ⇌ L Arabinitol [cytosol]. L arabinitol transport via passive diffusion, no gene assigned. MetaNetX MNXR95190.
- Acetaldehyde [extracellular space] ⇌ Acetaldehyde [cytosol]. Acetaldehyde reversible transport, spontaneous (no gene). MetaNetX MNXR95212.
- N-Acetyl-L-glutamate [cytosol] ⇌ N-Acetyl-L-glutamate [extracellular space]. Transport of N-Acetyl-L-Glutamate, Diffusion, no gene assigned.
- L-Alanine [extracellular space] + Sodium [extracellular space] → L-Alanine [cytosol] + Sodium [cytosol]. Alanine-Sodium symporter, encoded by k141_922_10. Rhea 29283, 29284; MetaNetX MNXR95692.
- L-Asparagine [extracellular space] + Sodium [extracellular space] → L-Asparagine [cytosol] + Sodium [cytosol]. L-asparagine transport in via sodium symport, encoded by k141_922_10. MetaNetX MNXR96057.
- Benzoate [extracellular space] ⇌ Benzoate [cytosol]. Benzoate transport (diffusion), spontaneous (no gene). Rhea 32811, 32812; MetaNetX MNXR96370.
- ATP [cytosol] + 2 Calcium [cytosol] + H2O [cytosol] → ADP [cytosol] + 2 Calcium [extracellular space] + H+ [extracellular space] + Phosphate [cytosol]. CAATPS, encoded by k141_1185_22. MetaNetX MNXR96438.
- CO2 [extracellular space] ⇌ CO2 [cytosol]. CO2 transporter via diffusion, encoded by k141_1904_165 (can also be spontaneous). MetaNetX MNXR96810.
- ATP [cytosol] + Deoxyribose [extracellular space] + H2O [cytosol] → ADP [cytosol] + Deoxyribose [cytosol] + H+ [cytosol] + Phosphate [cytosol]. Deoxyribose transport via ABC system, encoded by k141_2009_22. MetaNetX MNXR97782.
- Ethanolamine [extracellular space] ⇌ Ethanolamine [cytosol]. Ethanolamine transport via diffusion  extracellular, no gene assigned. Rhea 32747, 32748; MetaNetX MNXR97974.
- Fe2+ [extracellular space] → Fe2+ [cytosol]. Iron  II  transport, encoded by k141_1748_4 or k141_2009_39 or k141_227_8. Rhea 28486, 28487; MetaNetX MNXR99505.
- Glycolaldehyde [extracellular space] ⇌ Glycolaldehyde [cytosol]. Glycoaldehydye reversible transport, no gene assigned. MetaNetX MNXR100061.
- D-Glucose [extracellular space] + H+ [extracellular space] → D-Glucose [cytosol] + H+ [cytosol]. D-glucose transport in via proton symport, encoded by k141_1004_2. MetaNetX MNXR100238.
- D-Glyceraldehyde [extracellular space] ⇌ D-Glyceraldehyde [cytosol]. Glyceraldehyde facilitated diffusion, encoded by k141_1904_165. MetaNetX MNXR100311.
- Glycerol [cytosol] ⇌ Glycerol [extracellular space]. Glycerol transport via channel, encoded by k141_1904_165. Rhea 29675, 29676; MetaNetX MNXR100343.
- Glycine [extracellular space] + Sodium [extracellular space] → Glycine [cytosol] + Sodium [cytosol]. Glycine transport via sodium symport, encoded by k141_922_10. MetaNetX MNXR100351.
- Guanine [extracellular space] ⇌ Guanine [cytosol]. Guanine transport, encoded by k141_1143_67. MetaNetX MNXR100465.
- H2O [extracellular space] ⇌ H2O [cytosol]. H2O transport via diffusion, encoded by k141_1904_165 (can also be spontaneous). Rhea 29667, 29668; MetaNetX MNXR98641.
- H+ [extracellular space] + Potassium [extracellular space] → H+ [cytosol] + Potassium [cytosol]. Potassium reversible transport  via proton symport, encoded by k141_184_71. Rhea 28490, 28491; MetaNetX MNXR100951.
- H+ [extracellular space] + Lactose [extracellular space] → H+ [cytosol] + Lactose [cytosol]. Lactose transport via proton symport, no gene assigned. Rhea 28867, 28868; MetaNetX MNXR101025.
- H+ [extracellular space] + D-Mannose [extracellular space] → H+ [cytosol] + D-Mannose [cytosol]. D mannose transport in via proton symport, encoded by k141_1917_79. MetaNetX MNXR101403.
- Nicotinate [extracellular space] ⇌ Nicotinate [cytosol]. Nicotinic acid transport, no gene assigned. MetaNetX MNXR101808.
- H+ [extracellular space] + Sodium [cytosol] → H+ [cytosol] + Sodium [extracellular space]. Sodium proton antiporter  HNA is 11, encoded by k141_202_14 or k141_2083_28 or k141_301_14 or k141_903_9. Rhea 29419, 29420; MetaNetX MNXR101803.
- Nitric oxide [extracellular space] ⇌ Nitric oxide [cytosol]. NO transport (diffusion), no gene assigned. MetaNetX MNXR101998.
- Octadecenoate (n-C18:1) [extracellular space] ⇌ Octadecenoate (n-C18:1) [cytosol]. Octadecenoate  n C181  transport in via uniport, no gene assigned. Rhea 33655, 33656; MetaNetX MNXR99110.
- Protoheme [extracellular space] ⇌ Protoheme [cytosol]. Heme transport, no gene assigned. MetaNetX MNXR102625.
- H+ [extracellular space] + Spermidine [cytosol] → H+ [cytosol] + Spermidine [extracellular space]. Spermidine transport in via proton antiport, encoded by k141_1004_2. Rhea 28735, 28736; MetaNetX MNXR104497.
- H+ [extracellular space] + Succinate [extracellular space] → H+ [cytosol] + Succinate [cytosol]. Succinate transport via proton symport, encoded by k141_227_12. MetaNetX MNXR104622.
- H+ [extracellular space] + Sucrose [extracellular space] → H+ [cytosol] + Sucrose [cytosol]. Sucrose transport in via proton symport, no gene assigned. MetaNetX MNXR104640.
- Thymine [extracellular space] ⇌ Thymine [cytosol]. Thymine reversible transport via facilated diffusion, encoded by k141_1143_67. MetaNetX MNXR104853.
- Uracil [extracellular space] ⇌ Uracil [cytosol]. Uracil transport via facilated diffusion, encoded by k141_1143_67 or k141_301_15. Rhea 27318, 27319; MetaNetX MNXR105147.
- Urea [extracellular space] ⇌ Urea [cytosol]. Urea transport via facilitate diffusion, encoded by k141_1517_7 or k141_1904_165. Rhea 32799, 32800; MetaNetX MNXR105156.

Subsystem: Transport, extracellular